One subsystem of Path2Models BMID000000141925, a genome-scale metabolic model of Caulobacter segnis (strain ATCC 21756 / DSM 7131 / JCM 7823 / NBRC 15250 / LMG 17158 / TK0059): 13 reactions and 14 genes.
The model assigns no subsystems; reactions are grouped by the KEGG pathway of their KEGG reaction, so a group may be only a fragment of its pathway. Arrows are two-way because the pipeline did not curate directions.

1. 4-carboxymethylenebut-2-en-4-olide lactonohydrolase, EC 3.1.1.45
   H2O + trans-dienelactone <-> H(+) + maleylacetate  (intracellular)
   Genes: Cseg_0543 or Cseg_0544 or Cseg_3152 or Cseg_4230 or MetaCyc_GHVG_33_MONOMER or MetaCyc_GHVG_554_MONOMER or MetaCyc_GHVG_3199_MONOMER or MetaCyc_GHVG_3581_MONOMER or MetaCyc_GHVG_555_MONOMER or MetaCyc_GHVG_4289_MONOMER
   KEGG R06838

2. 4-Carboxymethylenebut-2-en-4-olide lactonohydrolase, EC 3.1.1.45
   H2O + 4-carboxylatomethylenebut-2-en-4-olide <-> H(+) + maleylacetate  (intracellular)
   Genes: Cseg_0543 or Cseg_0544 or Cseg_3152 or Cseg_4230 or MetaCyc_GHVG_33_MONOMER or MetaCyc_GHVG_554_MONOMER or MetaCyc_GHVG_3199_MONOMER or MetaCyc_GHVG_3581_MONOMER or MetaCyc_GHVG_555_MONOMER or MetaCyc_GHVG_4289_MONOMER
   KEGG R03893

3. 1,3,4,6-tetrachloro-1,4-cyclohexadiene chlorohydrolase, EC 3.8.1.5
   H2O + (3R,6R)-1,3,4,6-tetrachlorocyclohexa-1,4-diene <-> H(+) + 2,4,5-trichlorocyclohexa-2,5-dien-1-ol + Cl(-)  (intracellular)
   Genes: Cseg_2706
   KEGG R05369

4. R05370, EC 3.8.1.5
   H2O + 2,4,5-trichlorocyclohexa-2,5-dien-1-ol <-> H(+) + Cl(-) + 2,5-dichloro-2,5-cyclohexadiene-1,4-diol  (intracellular)
   Genes: Cseg_2706
   KEGG R05370

5. Chloroacetic acid halidohydrolase, EC 3.8.1.10, 3.8.1.2, 3.8.1.3, 3.8.1.9
   H(+) + glycolate + Cl(-) <-> chloroacetate + H2O  (intracellular)
   Genes: Cseg_0602
   KEGG R05287

6. beta-hexachlorocyclohexane halidohydrolase, EC 3.8.1.5
   H2O + beta-hexachlorocyclohexane <-> H(+) + Cl(-) + beta-2,3,4,5,6-Pentachlorocyclohexanol  (intracellular)
   Genes: Cseg_2706
   KEGG R07669

7. beta-2,3,4,5,6-Pentachlorocyclohexanol halidohydrolase, EC 3.8.1.5
   H2O + beta-2,3,4,5,6-Pentachlorocyclohexanol <-> H(+) + Cl(-) + beta-2,3,5,6-Tetrachloro-1,4-cyclohexanediol  (intracellular)
   Genes: Cseg_2706
   KEGG R07670

8. R05446, EC 1.14.13.-
   H2O + Cl(-) + 5-chlorohydroxyquinol + 2 NAD(+) <-> H(+) + 2 NADH(2-) + 2,5-dichloro-p-quinol + dioxygen  (intracellular)
   Genes: Cseg_0159 or Cseg_3012
   KEGG R05446

9. benzene,NADH:oxygene 1,2-oxidoreductase, EC 1.14.12.3
   H(+) + NADH(2-) + benzene + dioxygen <-> cis-1,2-dihydrobenzene-1,2-diol + NAD(+)  (intracellular)
   Genes: Cseg_0159 or Cseg_3012
   KEGG R03543

10. 4-carboxymethylenebut-2-en-4-olide lactonohydrolase, EC 3.1.1.45
   H2O + 2,5-dichloro-trans-dienelactone <-> H(+) + 2,5-dichloro-4-oxohex-2-enedioate(2-)  (intracellular)
   Genes: Cseg_0543 or Cseg_0544 or Cseg_3152 or Cseg_4230
   KEGG R06835

11. R05511, EC 3.1.1.45
   H2O + cis-2-chloro-4-carboxylatomethylenebut-2-en-1,4-olide <-> H(+) + 2-chloromaleylacetate  (intracellular)
   Genes: Cseg_0543 or Cseg_0544 or Cseg_3152 or Cseg_4230
   KEGG R05511

12. Protoanemonin lactonohydrolase, EC 3.1.1.45
   H2O + protoanemonin <-> H(+) + cis-Acetylacrylate  (intracellular)
   Genes: Cseg_0543 or Cseg_0544 or Cseg_3152 or Cseg_4230
   KEGG R05510

13. 2,3,5-trichlorodienelactone lactonohydrolase, EC 3.1.1.45
   H2O + 2,3,5-Trichlorodienelactone <-> H(+) + 2,3,5-trichloromaleylacetic acid  (intracellular)
   Genes: Cseg_0543 or Cseg_0544 or Cseg_3152 or Cseg_4230
   KEGG R09136

Subsystem: Chlorocyclohexane and chlorobenzene degradation